# Biosynthesis of amino acids - Staphylococcus aureus USA300-ISMMS1 (MRSA)
KEGG pathway saui01230
Organism: Staphylococcus aureus USA300-ISMMS1 (MRSA) (Prokaryotes > Bacteria > Bacilli > Staphylococcus)
Genes are placed on KEGG's reference pathway by orthology. The organism may not use every step.
Class: Pathway map

This map presents a modular architecture of the biosynthesis pathways of twenty amino acids, which may be viewed as consisting of the core part and its extensions. The core part is the KEGG module for conversion of three-carbon compounds from glyceraldehyde-3P to pyruvate, together with the pathways around serine and glycine. This KEGG module is the most conserved one in the KEGG MODULE database and is found in almost all the completely sequenced genomes. The extensions are the pathways containing the reaction modules RM001, RM033, RM032, and RM002 for biosynthesis of branched-chain amino acids (left) and basic amino acids (bottom), and the pathways for biosynthesis of histidine and aromatic amino acids (top right). It is interesting to note that the so-called essential amino acids that cannot be synthesized in human and other organisms generally appear in these extensions. Furthermore, the bottom extension of basic amino acids appears to be most divergent containing multiple pathways for lysine biosynthesis and multiple gene sets for arginine biosynthesis.

## Valine/isoleucine biosynthesis, pyruvate => valine / 2-oxobutanoate => isoleucine (module M00019, complete in this genome)
Step 1: Pyruvate => (S)-2-Acetolactate. (S)-2-Acetolactate + CO2 <=> 2 Pyruvate (R00226, EC 2.2.1.6). Catalysed by acetolactate synthase I/II/III large subunit: AZ30_10840, AZ30_11675; acetolactate synthase I/III small subunit: AZ30_10845.
Step 2: (S)-2-Acetolactate <=> 3-Hydroxy-3-methyl-2-oxobutanoic acid (R05071, EC 1.1.1.86). Catalysed by ketol-acid reductoisomerase: AZ30_10850.
Step 3: 3-Hydroxy-3-methyl-2-oxobutanoic acid => (R)-2,3-Dihydroxy-3-methylbutanoate. (R)-2,3-Dihydroxy-3-methylbutanoate + NADP+ <=> 3-Hydroxy-3-methyl-2-oxobutanoic acid + NADPH + H+ (R04440, EC 1.1.1.86). Catalysed by ketol-acid reductoisomerase: AZ30_10850.
* Alternative to steps 2-3: (S)-2-Acetolactate => (R)-2,3-Dihydroxy-3-methylbutanoate. (R)-2,3-Dihydroxy-3-methylbutanoate + NADP+ <=> (S)-2-Acetolactate + NADPH + H+ (R04439, EC 1.1.1.86). Catalysed by ketol-acid reductoisomerase: AZ30_10850.
Step 4: (R)-2,3-Dihydroxy-3-methylbutanoate => 3-Methyl-2-oxobutanoic acid. (R)-2,3-Dihydroxy-3-methylbutanoate <=> 3-Methyl-2-oxobutanoic acid + H2O (R04441, EC 4.2.1.9). Catalysed by dihydroxy-acid dehydratase: AZ30_10835.
Step 5: 3-Methyl-2-oxobutanoic acid <=> L-Valine. L-Valine + 2-Oxoglutarate <=> 3-Methyl-2-oxobutanoic acid + L-Glutamate (R01214, EC 2.6.1.42). Catalysed by branched-chain amino acid aminotransferase: AZ30_02805.
Step 6: New starting compound: 2-Oxobutanoate => (S)-2-Aceto-2-hydroxybutanoate. Pyruvate + 2-Oxobutanoate <=> (S)-2-Aceto-2-hydroxybutanoate + CO2 (R08648, EC 2.2.1.6). Catalysed by acetolactate synthase I/II/III large subunit: AZ30_10840, AZ30_11675; acetolactate synthase I/III small subunit: AZ30_10845.
Step 7: (S)-2-Aceto-2-hydroxybutanoate <=> (R)-3-Hydroxy-3-methyl-2-oxopentanoate (R05069, EC 1.1.1.86). Catalysed by ketol-acid reductoisomerase: AZ30_10850.
Step 8: (R)-3-Hydroxy-3-methyl-2-oxopentanoate => (R)-2,3-Dihydroxy-3-methylpentanoate. (R)-2,3-Dihydroxy-3-methylpentanoate + NADP+ <=> (R)-3-Hydroxy-3-methyl-2-oxopentanoate + NADPH + H+ (R05068, EC 1.1.1.86). Catalysed by ketol-acid reductoisomerase: AZ30_10850.
Step 9: (R)-2,3-Dihydroxy-3-methylpentanoate => (S)-3-Methyl-2-oxopentanoic acid. (R)-2,3-Dihydroxy-3-methylpentanoate <=> (S)-3-Methyl-2-oxopentanoic acid + H2O (R05070, EC 4.2.1.9). Catalysed by dihydroxy-acid dehydratase: AZ30_10835.
Step 10: (S)-3-Methyl-2-oxopentanoic acid <=> L-Isoleucine. L-Isoleucine + 2-Oxoglutarate <=> (S)-3-Methyl-2-oxopentanoic acid + L-Glutamate (R02199, EC 2.6.1.42). Catalysed by branched-chain amino acid aminotransferase: AZ30_02805.

## Methionine biosynthesis, aspartate => homoserine => methionine (module M00017, complete in this genome)
Step 1: L-Aspartate => 4-Phospho-L-aspartate. ATP + L-Aspartate <=> ADP + 4-Phospho-L-aspartate (R00480, EC 2.7.2.4). Catalysed by aspartate kinase: AZ30_06455, AZ30_06785.
Step 2: 4-Phospho-L-aspartate => L-Aspartate 4-semialdehyde. L-Aspartate 4-semialdehyde + Orthophosphate + NADP+ <=> 4-Phospho-L-aspartate + NADPH + H+ (R02291, EC 1.2.1.11). Catalysed by aspartate-semialdehyde dehydrogenase: AZ30_06790.
Step 3: L-Aspartate 4-semialdehyde => L-Homoserine. L-Homoserine + NAD+ <=> L-Aspartate 4-semialdehyde + NADH + H+ (R01773, EC 1.1.1.3). Catalysed by homoserine dehydrogenase: AZ30_06460. Alternatively: L-Homoserine + NADP+ <=> L-Aspartate 4-semialdehyde + NADPH + H+ (R01775, EC 1.1.1.3). Catalysed by homoserine dehydrogenase: AZ30_06460.
Step 4: L-Homoserine => O-Succinyl-L-homoserine. Succinyl-CoA + L-Homoserine <=> CoA + O-Succinyl-L-homoserine (R01777, EC 2.3.1.46). Catalysed by homoserine O-acetyltransferase/O-succinyltransferase: AZ30_00060.
Step 5: O-Succinyl-L-homoserine => L-Cystathionine. O-Succinyl-L-homoserine + L-Cysteine <=> L-Cystathionine + Succinate (R03260, EC 2.5.1.48). Catalysed by cystathionine gamma-synthase: AZ30_01840.
Step 6: From the product of step 3: L-Homoserine => O-Phospho-L-homoserine. ATP + L-Homoserine <=> ADP + O-Phospho-L-homoserine (R01771, EC 2.7.1.39). Catalysed by homoserine kinase: AZ30_06470.
Step 7: O-Phospho-L-homoserine => L-Cystathionine. Reaction R13363. No gene is listed for this step.
Step 8: L-Cystathionine => L-Homocysteine. L-Cystathionine + H2O <=> L-Homocysteine + Ammonia + Pyruvate (R01286, EC 4.4.1.13). Catalysed by cysteine-S-conjugate beta-lyase: AZ30_01835.
Step 9: L-Homocysteine => L-Methionine. 5-Methyltetrahydrofolate + L-Homocysteine <=> Tetrahydrofolate + L-Methionine (R00946, EC 2.1.1.13). Catalysed by methionine synthase / methylenetetrahydrofolate reductase (NADH): AZ30_01830. Alternatively: 5-Methyltetrahydropteroyltri-L-glutamate + L-Homocysteine <=> Tetrahydropteroyltri-L-glutamate + L-Methionine (R04405, EC 2.1.1.14). Catalysed by 5-methyltetrahydropteroyltriglutamate--homocysteine methyltransferase: AZ30_01825.

## Shikimate pathway, phosphoenolpyruvate + erythrose-4P => chorismate (module M00022, complete in this genome)
Step 1: Phosphoenolpyruvate + D-Erythrose 4-phosphate => 2-Dehydro-3-deoxy-D-arabino-heptonate 7-phosphate. Phosphoenolpyruvate + D-Erythrose 4-phosphate + H2O <=> 2-Dehydro-3-deoxy-D-arabino-heptonate 7-phosphate + Orthophosphate (R01826, EC 2.5.1.54). Catalysed by 3-deoxy-7-phosphoheptulonate synthase / chorismate mutase: AZ30_08790.
Step 2: 2-Dehydro-3-deoxy-D-arabino-heptonate 7-phosphate => 3-Dehydroquinate. 2-Dehydro-3-deoxy-D-arabino-heptonate 7-phosphate <=> 3-Dehydroquinate + Orthophosphate (R03083, EC 4.2.3.4). Catalysed by 3-dehydroquinate synthase: AZ30_07160.
Step 3: 3-Dehydroquinate => 3-Dehydroshikimate. 3-Dehydroquinate <=> 3-Dehydroshikimate + H2O (R03084, EC 4.2.1.10). Catalysed by 3-dehydroquinate dehydratase I: AZ30_04175.
Step 4: 3-Dehydroshikimate => Shikimate. Shikimate + NADP+ <=> 3-Dehydroshikimate + NADPH + H+ (R02413, EC 1.1.1.25). Catalysed by shikimate dehydrogenase: AZ30_08130.
Step 5: Shikimate => Shikimate 3-phosphate. ATP + Shikimate <=> ADP + Shikimate 3-phosphate (R02412, EC 2.7.1.71). Catalysed by shikimate kinase: AZ30_07840.
Step 6: Shikimate 3-phosphate => 5-O-(1-Carboxyvinyl)-3-phosphoshikimate. Phosphoenolpyruvate + Shikimate 3-phosphate <=> Orthophosphate + 5-O-(1-Carboxyvinyl)-3-phosphoshikimate (R03460, EC 2.5.1.19). Catalysed by 3-phosphoshikimate 1-carboxyvinyltransferase: AZ30_07155.
Step 7: 5-O-(1-Carboxyvinyl)-3-phosphoshikimate => Chorismate. 5-O-(1-Carboxyvinyl)-3-phosphoshikimate <=> Chorismate + Orthophosphate (R01714, EC 4.2.3.5). Catalysed by chorismate synthase: AZ30_07165.

## Glycolysis, core module involving three-carbon compounds (module M00002, complete in this genome)
Step 1: Glycerone phosphate <=> D-Glyceraldehyde 3-phosphate. D-Glyceraldehyde 3-phosphate <=> Glycerone phosphate (R01015, EC 5.3.1.1). Catalysed by triosephosphate isomerase (TIM): tpiA (AZ30_04025).
Step 2: D-Glyceraldehyde 3-phosphate <=> 3-Phospho-D-glyceroyl phosphate. D-Glyceraldehyde 3-phosphate + Orthophosphate + NAD+ <=> 3-Phospho-D-glyceroyl phosphate + NADH + H+ (R01061, EC 1.2.1.12, 1.2.1.59). Catalysed by glyceraldehyde 3-phosphate dehydrogenase (phosphorylating): gapA (AZ30_04015); glyceraldehyde-3-phosphate dehydrogenase (NAD(P)+) (phosphorylating): gapA (AZ30_08540). Alternatively: D-Glyceraldehyde 3-phosphate + Orthophosphate + NADP+ <=> 3-Phospho-D-glyceroyl phosphate + NADPH + H+ (R01063, EC 1.2.1.59). Catalysed by glyceraldehyde-3-phosphate dehydrogenase (NAD(P)+) (phosphorylating): gapA.
Step 3: 3-Phospho-D-glyceroyl phosphate <=> 3-Phospho-D-glycerate. ATP + 3-Phospho-D-glycerate <=> ADP + 3-Phospho-D-glyceroyl phosphate (R01512, EC 2.7.2.3). Catalysed by phosphoglycerate kinase: AZ30_04020.
Step 4: 3-Phospho-D-glycerate <=> 2-Phospho-D-glycerate. 2-Phospho-D-glycerate <=> 3-Phospho-D-glycerate (R01518, EC 5.4.2.11, 5.4.2.12). Catalysed by 2,3-bisphosphoglycerate-dependent phosphoglycerate mutase: AZ30_01930, gpmA (AZ30_12705); 2,3-bisphosphoglycerate-independent phosphoglycerate mutase: AZ30_04030.
Step 5: 2-Phospho-D-glycerate <=> Phosphoenolpyruvate. 2-Phospho-D-glycerate <=> Phosphoenolpyruvate + H2O (R00658, EC 4.2.1.11). Catalysed by enolase 1/2/3: AZ30_04035.
Step 6: Phosphoenolpyruvate => Pyruvate. ATP + Pyruvate <=> ADP + Phosphoenolpyruvate (R00200, EC 2.7.1.40). Catalysed by pyruvate kinase: AZ30_08600.

## Tryptophan biosynthesis, chorismate => tryptophan (module M00023, complete in this genome)
Step 1: Chorismate => Anthranilate. Chorismate + Ammonia <=> Anthranilate + Pyruvate + H2O (R00985, EC 4.1.3.27). Catalysed by anthranilate synthase component I: AZ30_06660; anthranilate synthase component II: AZ30_06665. Alternatively: Chorismate + L-Glutamine <=> Anthranilate + Pyruvate + L-Glutamate (R00986, EC 4.1.3.27). Catalysed by anthranilate synthase component I: AZ30_06660; anthranilate synthase component II: AZ30_06665.
Step 2: Anthranilate => N-(5-Phospho-D-ribosyl)anthranilate. N-(5-Phospho-D-ribosyl)anthranilate + Diphosphate <=> Anthranilate + 5-Phospho-alpha-D-ribose 1-diphosphate (R01073, EC 2.4.2.18). Catalysed by anthranilate phosphoribosyltransferase: AZ30_06670.
Step 3: N-(5-Phospho-D-ribosyl)anthranilate <=> 1-(2-Carboxyphenylamino)-1-deoxy-D-ribulose 5-phosphate (R03509, EC 5.3.1.24). Catalysed by phosphoribosylanthranilate isomerase: AZ30_06680.
Step 4: 1-(2-Carboxyphenylamino)-1-deoxy-D-ribulose 5-phosphate => Indoleglycerol phosphate. 1-(2-Carboxyphenylamino)-1-deoxy-D-ribulose 5-phosphate <=> Indoleglycerol phosphate + CO2 + H2O (R03508, EC 4.1.1.48). Catalysed by indole-3-glycerol phosphate synthase: AZ30_06675.
Step 5: Indoleglycerol phosphate => L-Tryptophan. L-Serine + Indoleglycerol phosphate <=> L-Tryptophan + D-Glyceraldehyde 3-phosphate + H2O (R02722, EC 4.2.1.20). Catalysed by tryptophan synthase alpha chain: AZ30_06690; tryptophan synthase beta chain: AZ30_06685.

## Pentose phosphate pathway, non-oxidative phase, fructose-6P => ribose-5P (module M00007, complete in this genome)
Step 1: D-Fructose 6-phosphate + D-Glyceraldehyde 3-phosphate <=> D-Erythrose 4-phosphate + D-Xylulose 5-phosphate (R01067, EC 2.2.1.1). Catalysed by transketolase: AZ30_06535.
Step 2: D-Erythrose 4-phosphate + D-Fructose 6-phosphate <=> Sedoheptulose 7-phosphate + D-Glyceraldehyde 3-phosphate. Sedoheptulose 7-phosphate + D-Glyceraldehyde 3-phosphate <=> D-Erythrose 4-phosphate + D-Fructose 6-phosphate (R08575, EC 2.2.1.2). Catalysed by transaldolase: AZ30_09015.
Step 3: Sedoheptulose 7-phosphate + D-Glyceraldehyde 3-phosphate <=> D-Ribose 5-phosphate + D-Xylulose 5-phosphate (R01641, EC 2.2.1.1). Catalysed by transketolase: AZ30_06535.
Step 4: D-Xylulose 5-phosphate <=> D-Ribulose 5-phosphate. D-Ribulose 5-phosphate <=> D-Xylulose 5-phosphate (R01529, EC 5.1.3.1). Catalysed by ribulose-phosphate 3-epimerase: AZ30_05870.
Step 5: D-Ribulose 5-phosphate <=> D-Ribose 5-phosphate. D-Ribose 5-phosphate <=> D-Ribulose 5-phosphate (R01056, EC 5.3.1.6). Catalysed by ribose 5-phosphate isomerase A: AZ30_12305.

## Formaldehyde assimilation, ribulose monophosphate pathway (module M00345, complete in this genome)
Step 1: D-Ribulose 5-phosphate + Formaldehyde <=> D-arabino-Hex-3-ulose 6-phosphate (R05338, EC 4.1.2.43). Catalysed by 3-hexulose-6-phosphate synthase: AZ30_02885.
Step 2: D-arabino-Hex-3-ulose 6-phosphate <=> D-Fructose 6-phosphate (R05339, EC 5.3.1.27). Catalysed by 6-phospho-3-hexuloisomerase: AZ30_02890.
Step 3: D-Fructose 6-phosphate <=> D-Fructose 1,6-bisphosphate. ATP + D-Fructose 6-phosphate <=> ADP + D-Fructose 1,6-bisphosphate (R00756, EC 2.7.1.11). Catalysed by 6-phosphofructokinase 1: AZ30_08605.
Step 4: D-Fructose 1,6-bisphosphate <=> D-Glyceraldehyde 3-phosphate. D-Fructose 1,6-bisphosphate <=> Glycerone phosphate + D-Glyceraldehyde 3-phosphate (R01068, EC 4.1.2.13). Catalysed by fructose-bisphosphate aldolase, class I: AZ30_13635; fructose-bisphosphate aldolase, class II: AZ30_11220.

## Citrate cycle, first carbon oxidation, oxaloacetate => 2-oxoglutarate (module M00010, complete in this genome)
Step 1: Oxaloacetate + Acetyl-CoA => Citrate. Citrate + CoA <=> Acetyl-CoA + H2O + Oxaloacetate (R00351, EC 2.3.3.5). Catalysed by 2-methylcitrate synthase: AZ30_08580.
Step 2: Citrate => Isocitrate. Citrate <=> cis-Aconitate + H2O (R01325, EC 4.2.1.3). Catalysed by aconitate hydratase A / 2-methylisocitrate dehydratase: AZ30_06570. Then: Isocitrate <=> cis-Aconitate + H2O (R01900, EC 4.2.1.3). Catalysed by aconitate hydratase A / 2-methylisocitrate dehydratase: AZ30_06570. Alternatively: Citrate <=> Isocitrate (R01324, EC 4.2.1.3). Catalysed by aconitate hydratase A / 2-methylisocitrate dehydratase: AZ30_06570.
Step 3: Isocitrate => 2-Oxoglutarate. Isocitrate + NADP+ <=> Oxalosuccinate + NADPH + H+ (R01899, EC 1.1.1.42). Catalysed by isocitrate dehydrogenase: AZ30_08575. Then: Oxalosuccinate <=> 2-Oxoglutarate + CO2 (R00268, EC 1.1.1.42). Catalysed by isocitrate dehydrogenase: AZ30_08575. Alternatively: Isocitrate + NADP+ <=> 2-Oxoglutarate + CO2 + NADPH + H+ (R00267, EC 1.1.1.42). Catalysed by isocitrate dehydrogenase: AZ30_08575.

## Arginine biosynthesis, ornithine => arginine (module M00844, complete in this genome)
Step 1: Carbamoyl phosphate + L-Ornithine => L-Citrulline. Carbamoyl phosphate + L-Ornithine <=> Orthophosphate + L-Citrulline (R01398, EC 2.1.3.3). Catalysed by ornithine carbamoyltransferase: AZ30_00325, AZ30_05585, AZ30_13780.
Step 2: L-Citrulline + L-Aspartate => N-(L-Arginino)succinate. ATP + L-Citrulline + L-Aspartate <=> AMP + Diphosphate + N-(L-Arginino)succinate (R01954, EC 6.3.4.5). Catalysed by argininosuccinate synthase: AZ30_04565.
Step 3: N-(L-Arginino)succinate => L-Arginine + Fumarate. N-(L-Arginino)succinate <=> Fumarate + L-Arginine (R01086, EC 4.3.2.1). Catalysed by argininosuccinate lyase: AZ30_04560.

## Cysteine biosynthesis, serine => cysteine (module M00021, complete in this genome)
Step 1: L-Serine => O-Acetyl-L-serine. L-Serine + Acetyl-CoA <=> O-Acetyl-L-serine + CoA (R00586, EC 2.3.1.30). Catalysed by serine O-acetyltransferase: AZ30_02675.
Step 2: O-Acetyl-L-serine + Hydrogen sulfide => L-Cysteine. O-Acetyl-L-serine + Hydrogen sulfide <=> L-Cysteine + Acetate (R00897, EC 2.5.1.47). Catalysed by cysteine synthase: AZ30_02515.

## Lysine biosynthesis, acetyl-DAP pathway, aspartate => lysine (module M00525, partly present)
Step 1: L-Aspartate => 4-Phospho-L-aspartate. Reaction R00480 (AZ30_06455, AZ30_06785), as in step 1 of module M00017.
Step 2: 4-Phospho-L-aspartate => L-Aspartate 4-semialdehyde. Reaction R02291 (AZ30_06790), as in step 2 of module M00017.
Step 3: L-Aspartate 4-semialdehyde => (2S,4S)-4-Hydroxy-2,3,4,5-tetrahydrodipicolinate. L-Aspartate 4-semialdehyde + Pyruvate <=> (2S,4S)-4-Hydroxy-2,3,4,5-tetrahydrodipicolinate + H2O (R10147, EC 4.3.3.7). Catalysed by 4-hydroxy-tetrahydrodipicolinate synthase: AZ30_06795.
Step 4: (2S,4S)-4-Hydroxy-2,3,4,5-tetrahydrodipicolinate => 2,3,4,5-Tetrahydrodipicolinate. 2,3,4,5-Tetrahydrodipicolinate + NAD+ + H2O <=> (2S,4S)-4-Hydroxy-2,3,4,5-tetrahydrodipicolinate + NADH + H+ (R04198, EC 1.17.1.8). Catalysed by 4-hydroxy-tetrahydrodipicolinate reductase: AZ30_06800. Alternatively: 2,3,4,5-Tetrahydrodipicolinate + NADP+ + H2O <=> (2S,4S)-4-Hydroxy-2,3,4,5-tetrahydrodipicolinate + NADPH + H+ (R04199, EC 1.17.1.8). Catalysed by 4-hydroxy-tetrahydrodipicolinate reductase: AZ30_06800.
Step 5: 2,3,4,5-Tetrahydrodipicolinate => N-Acetyl-L-2-amino-6-oxopimelate. 2,3,4,5-Tetrahydrodipicolinate + Acetyl-CoA + H2O <=> N-Acetyl-L-2-amino-6-oxopimelate + CoA (R04364, EC 2.3.1.89). Catalysed by tetrahydrodipicolinate N-acetyltransferase: AZ30_06805.
Step 6: N-Acetyl-L-2-amino-6-oxopimelate => N6-Acetyl-LL-2,6-diaminoheptanedioate. N6-Acetyl-LL-2,6-diaminoheptanedioate + 2-Oxoglutarate <=> N-Acetyl-L-2-amino-6-oxopimelate + L-Glutamate (R04467, EC 2.6.1.-). Catalysed by aminotransferase: AZ30_05010.
Step 7: N6-Acetyl-LL-2,6-diaminoheptanedioate => LL-2,6-Diaminoheptanedioate. Reaction R02733. No gene is listed for this step.
Step 8: LL-2,6-Diaminoheptanedioate => meso-2,6-Diaminoheptanedioate. Reaction R02735. No gene is listed for this step.
Step 9: meso-2,6-Diaminoheptanedioate => L-Lysine. meso-2,6-Diaminoheptanedioate <=> L-Lysine + CO2 (R00451, EC 4.1.1.20). Catalysed by diaminopimelate decarboxylase: AZ30_06820.

## Histidine biosynthesis, PRPP => histidine (module M00026, partly present)
Step 1: 5-Phospho-alpha-D-ribose 1-diphosphate => 1-(5-Phospho-D-ribosyl)-ATP. 1-(5-Phospho-D-ribosyl)-ATP + Diphosphate <=> ATP + 5-Phospho-alpha-D-ribose 1-diphosphate (R01071, EC 2.4.2.17). Catalysed by ATP phosphoribosyltransferase: hisG (AZ30_14000).
Step 2: 1-(5-Phospho-D-ribosyl)-ATP => Phosphoribosyl-AMP. 1-(5-Phospho-D-ribosyl)-ATP + H2O <=> Phosphoribosyl-AMP + Diphosphate (R04035, EC 3.6.1.31). Catalysed by phosphoribosyl-AMP cyclohydrolase / phosphoribosyl-ATP pyrophosphohydrolase: AZ30_13965.
Step 3: Phosphoribosyl-AMP => 5-(5-Phospho-D-ribosylaminoformimino)-1-(5-phosphoribosyl)-imidazole-4-carboxamide. Phosphoribosyl-AMP + H2O <=> 5-(5-Phospho-D-ribosylaminoformimino)-1-(5-phosphoribosyl)-imidazole-4-carboxamide (R04037, EC 3.5.4.19). Catalysed by phosphoribosyl-AMP cyclohydrolase / phosphoribosyl-ATP pyrophosphohydrolase: AZ30_13965.
Step 4: 5-(5-Phospho-D-ribosylaminoformimino)-1-(5-phosphoribosyl)-imidazole-4-carboxamide <=> N-(5'-Phospho-D-1'-ribulosylformimino)-5-amino-1-(5''-phospho-D-ribosyl)-4-imidazolecarboxamide (R04640, EC 5.3.1.16). Catalysed by phosphoribosylformimino-5-aminoimidazole carboxamide ribotide isomerase: AZ30_13975.
Step 5: N-(5'-Phospho-D-1'-ribulosylformimino)-5-amino-1-(5''-phospho-D-ribosyl)-4-imidazolecarboxamide => D-erythro-1-(Imidazol-4-yl)glycerol 3-phosphate. N-(5'-Phospho-D-1'-ribulosylformimino)-5-amino-1-(5''-phospho-D-ribosyl)-4-imidazolecarboxamide + L-Glutamine <=> D-erythro-1-(Imidazol-4-yl)glycerol 3-phosphate + 1-(5'-Phosphoribosyl)-5-amino-4-imidazolecarboxamide + L-Glutamate (R04558, EC 4.3.2.10). Catalysed by imidazole glycerol-phosphate synthase subunit HisF: AZ30_13970; imidazole glycerol-phosphate synthase subunit HisH: hisH (AZ30_13980).
Step 6: D-erythro-1-(Imidazol-4-yl)glycerol 3-phosphate => 3-(Imidazol-4-yl)-2-oxopropyl phosphate. D-erythro-1-(Imidazol-4-yl)glycerol 3-phosphate <=> 3-(Imidazol-4-yl)-2-oxopropyl phosphate + H2O (R03457, EC 4.2.1.19). Catalysed by imidazoleglycerol-phosphate dehydratase: AZ30_13985.
Step 7: 3-(Imidazol-4-yl)-2-oxopropyl phosphate => L-Histidinol phosphate. L-Histidinol phosphate + 2-Oxoglutarate <=> 3-(Imidazol-4-yl)-2-oxopropyl phosphate + L-Glutamate (R03243, EC 2.6.1.9). Catalysed by histidinol-phosphate aminotransferase: AZ30_03765, AZ30_13990.
Step 8: L-Histidinol phosphate => L-Histidinol. Reaction R03013. No gene is listed for this step.
Step 9: L-Histidinol => L-Histidinal. L-Histidinol + NAD+ <=> L-Histidinal + NADH + H+ (R03012, EC 1.1.1.23). Catalysed by histidinol dehydrogenase: AZ30_13995.
Step 10: L-Histidinal => L-Histidine. L-Histidinal + H2O + NAD+ <=> L-Histidine + NADH + H+ (R01163, EC 1.1.1.23). Catalysed by histidinol dehydrogenase: AZ30_13995.

## Cysteine biosynthesis, methionine => cysteine (module M00609, partly present)
Step 1: L-Methionine => S-Adenosyl-L-methionine. Orthophosphate + Diphosphate + S-Adenosyl-L-methionine <=> ATP + L-Methionine + H2O (R00177, EC 2.5.1.6). Catalysed by S-adenosylmethionine synthetase: AZ30_09050.
Step 2: S-Adenosyl-L-methionine => S-Adenosyl-L-homocysteine. Reaction R10404. No gene is listed for this step.
Step 3: S-Adenosyl-L-homocysteine => S-Ribosyl-L-homocysteine. S-Adenosyl-L-homocysteine + H2O <=> S-Ribosyl-L-homocysteine + Adenine (R00194, EC 3.2.2.9). Catalysed by adenosylhomocysteine nucleosidase: AZ30_08145.
Step 4: S-Ribosyl-L-homocysteine => L-Homocysteine. S-Ribosyl-L-homocysteine <=> (S)-4,5-Dihydroxypentane-2,3-dione + L-Homocysteine (R01291, EC 4.4.1.21). Catalysed by S-ribosylhomocysteine lyase: AZ30_11265.
Step 5: L-Homocysteine => L-Cystathionine. O-Acetyl-L-serine + L-Homocysteine <=> L-Cystathionine + Acetate (R10305, EC 2.5.1.134). Catalysed by cystathionine beta-synthase (O-acetyl-L-serine): AZ30_02225.
Step 6: L-Cystathionine => L-Cysteine. L-Cystathionine + H2O <=> L-Cysteine + Ammonia + 2-Oxobutanoate (R01001, EC 4.4.1.1). Catalysed by cystathionine gamma-lyase / homocysteine desulfhydrase: AZ30_02230.

## Ornithine biosynthesis, glutamate => ornithine (module M00028, partly present)
Step 1: L-Glutamate => N-Acetyl-L-glutamate. Acetyl-CoA + L-Glutamate <=> CoA + N-Acetyl-L-glutamate (R00259, EC 2.3.1.1). Catalysed by glutamate N-acetyltransferase / amino-acid N-acetyltransferase: AZ30_00950.
Step 2: N-Acetyl-L-glutamate => N-Acetyl-L-glutamate 5-phosphate. ATP + N-Acetyl-L-glutamate <=> ADP + N-Acetyl-L-glutamate 5-phosphate (R02649, EC 2.7.2.8). Catalysed by acetylglutamate kinase: AZ30_00945.
Step 3: N-Acetyl-L-glutamate 5-phosphate => N-Acetyl-L-glutamate 5-semialdehyde. N-Acetyl-L-glutamate 5-semialdehyde + Orthophosphate + NADP+ <=> N-Acetyl-L-glutamate 5-phosphate + NADPH + H+ (R03443, EC 1.2.1.38). Catalysed by N-acetyl-gamma-glutamyl-phosphate reductase: AZ30_00955.
Step 4: N-Acetyl-L-glutamate 5-semialdehyde => N-Acetylornithine. Reaction R02283. No gene is listed for this step.
Step 5: N-Acetylornithine => L-Ornithine. N-Acetylornithine + L-Glutamate <=> L-Ornithine + N-Acetyl-L-glutamate (R02282, EC 2.3.1.35). Catalysed by glutamate N-acetyltransferase / amino-acid N-acetyltransferase: AZ30_00950.

## Phenylalanine biosynthesis, chorismate => phenylpyruvate => phenylalanine (module M00024, partly present)
Step 1: Chorismate <=> Prephenate (R01715, EC 5.4.99.5). Catalysed by chorismate mutase: AZ30_08360; 3-deoxy-7-phosphoheptulonate synthase / chorismate mutase: AZ30_08790.
Step 2: Prephenate => Phenylpyruvate. Prephenate <=> Phenylpyruvate + H2O + CO2 (R01373, EC 4.2.1.51). Catalysed by prephenate dehydratase: AZ30_10210.
Step 3: Phenylpyruvate => L-Phenylalanine. L-Phenylalanine + 2-Oxoglutarate <=> Phenylpyruvate + L-Glutamate (R00694, EC 2.6.1.9). Catalysed by histidinol-phosphate aminotransferase: AZ30_03765, AZ30_13990.

## Tyrosine biosynthesis, chorismate => HPP => tyrosine (module M00025, partly present)
Step 1: Chorismate => Prephenate. Reaction R01715 (AZ30_08360, AZ30_08790), as in step 1 of module M00024.
Step 2: Prephenate => 3-(4-Hydroxyphenyl)pyruvate. Prephenate + NAD+ <=> 3-(4-Hydroxyphenyl)pyruvate + CO2 + NADH + H+ (R01728, EC 1.3.1.12). Catalysed by prephenate dehydrogenase: AZ30_06650.
Step 3: 3-(4-Hydroxyphenyl)pyruvate => L-Tyrosine. L-Tyrosine + 2-Oxoglutarate <=> 3-(4-Hydroxyphenyl)pyruvate + L-Glutamate (R00734, EC 2.6.1.9). Catalysed by histidinol-phosphate aminotransferase: AZ30_03765, AZ30_13990.

## Isoleucine biosynthesis, pyruvate => 2-oxobutanoate (module M00535, partly present)
Step 1: Pyruvate => (R)-2-Methylmalate. Reaction R07399. No gene is listed for this step.
Step 2: (R)-2-Methylmalate => 2-Methylmaleate. (R)-2-Methylmalate <=> 2-Methylmaleate + H2O (R03896, EC 4.2.1.35). Catalysed by 3-isopropylmalate/(R)-2-methylmalate dehydratase large subunit: AZ30_10865; 3-isopropylmalate/(R)-2-methylmalate dehydratase small subunit: AZ30_10870.
Step 3: 2-Methylmaleate => D-erythro-3-Methylmalate. 2-Methylmaleate + H2O <=> D-erythro-3-Methylmalate (R03898, EC 4.2.1.35). Catalysed by 3-isopropylmalate/(R)-2-methylmalate dehydratase large subunit: AZ30_10865; 3-isopropylmalate/(R)-2-methylmalate dehydratase small subunit: AZ30_10870.
Step 4: D-erythro-3-Methylmalate => 2-Oxobutanoate. 2-Oxobutanoate + CO2 + NADH + H+ <=> D-erythro-3-Methylmalate + NAD+ (R00994, EC 1.1.1.85). Catalysed by 3-isopropylmalate dehydrogenase: AZ30_10860.

## Further reactions
* N-Succinyl-LL-2,6-diaminoheptanedioate => LL-2,6-Diaminoheptanedioate. N-Succinyl-LL-2,6-diaminoheptanedioate + H2O <=> Succinate + LL-2,6-Diaminoheptanedioate (R02734, EC 3.5.1.18). Catalysed by succinyl-diaminopimelate desuccinylase: AZ30_08860, AZ30_10670.
* L-Threonine => 2-Oxobutanoate. L-Threonine <=> 2-Oxobutanoate + Ammonia (R00996, EC 4.3.1.19). Catalysed by threonine dehydratase: AZ30_07025, AZ30_10875.
* L-Arginine => L-Ornithine + Urea. L-Arginine + H2O <=> L-Ornithine + Urea (R00551, EC 3.5.3.1). Catalysed by arginase: AZ30_11400.
* O-Phospho-L-homoserine => L-Threonine. O-Phospho-L-homoserine + H2O <=> L-Threonine + Orthophosphate (R01466, EC 4.2.3.1). Catalysed by threonine synthase: AZ30_06465.
* (S)-1-Pyrroline-5-carboxylate => L-Proline. L-Proline + NADP+ <=> (S)-1-Pyrroline-5-carboxylate + NADPH + H+ (R01251, EC 1.5.1.2). Catalysed by pyrroline-5-carboxylate reductase: AZ30_07670.
* 3-Phospho-D-glycerate <=> 3-Phosphonooxypyruvate. 3-Phospho-D-glycerate + NAD+ <=> 3-Phosphonooxypyruvate + NADH + H+ (R01513, EC 1.1.1.95). Catalysed by D-3-phosphoglycerate dehydrogenase / 2-oxoglutarate reductase: AZ30_08725.
* L-Arogenate => L-Phenylalanine. L-Arogenate <=> L-Phenylalanine + H2O + CO2 (R00691, EC 4.2.1.51). Catalysed by prephenate dehydratase: AZ30_10210.
* D-Ribose 5-phosphate => 5-Phospho-alpha-D-ribose 1-diphosphate. ATP + D-Ribose 5-phosphate <=> AMP + 5-Phospho-alpha-D-ribose 1-diphosphate (R01049, EC 2.7.6.1). Catalysed by ribose-phosphate pyrophosphokinase: AZ30_02450.
* Pyruvate => Oxaloacetate. ATP + Pyruvate + HCO3- <=> ADP + Orthophosphate + Oxaloacetate (R00344, EC 6.4.1.1). Catalysed by pyruvate carboxylase: AZ30_05325.
* 3-Methyl-2-oxobutanoic acid => alpha-Isopropylmalate. alpha-Isopropylmalate + CoA <=> Acetyl-CoA + 3-Methyl-2-oxobutanoic acid + H2O (R01213, EC 2.3.3.13). Catalysed by 2-isopropylmalate synthase: AZ30_04640, AZ30_10855.
* alpha-Isopropylmalate => (2R,3S)-3-Isopropylmalate. (2R,3S)-3-Isopropylmalate <=> alpha-Isopropylmalate (R10170, EC 4.2.1.33). Catalysed by 3-isopropylmalate/(R)-2-methylmalate dehydratase large subunit: AZ30_10865; 3-isopropylmalate/(R)-2-methylmalate dehydratase small subunit: AZ30_10870.
* (2R,3S)-3-Isopropylmalate => 4-Methyl-2-oxopentanoate. (2R,3S)-3-Isopropylmalate + NAD+ <=> 4-Methyl-2-oxopentanoate + CO2 + NADH + H+ (R10052, EC 1.1.1.85). Catalysed by 3-isopropylmalate dehydrogenase: AZ30_10860.
* L-Glutamate => L-Glutamine. ATP + L-Glutamate + Ammonia <=> ADP + Orthophosphate + L-Glutamine (R00253, EC 6.3.1.2). Catalysed by glutamine synthetase: AZ30_06305.
* L-Glutamine => L-Glutamate. 2 L-Glutamate + NADP+ <=> L-Glutamine + 2-Oxoglutarate + NADPH + H+ (R00114, EC 1.4.1.13). Catalysed by glutamate synthase (NADPH) large chain: AZ30_02285; glutamate synthase (NADPH) small chain: AZ30_02290.
* L-Threonine <=> Glycine. L-Threonine <=> Glycine + Acetaldehyde (R00751, EC 4.1.2.48). Catalysed by threonine aldolase: AZ30_06400.
* Glycine <=> L-Serine. 5,10-Methylenetetrahydrofolate + Glycine + H2O <=> Tetrahydrofolate + L-Serine (R00945, EC 2.1.2.1). Catalysed by glycine hydroxymethyltransferase: glyA (AZ30_11160).
* L-Serine => Pyruvate. L-Serine <=> Pyruvate + Ammonia (R00220, EC 4.3.1.17, 4.3.1.19). Catalysed by L-serine dehydratase: AZ30_13260, AZ30_13265; threonine dehydratase: AZ30_07025, AZ30_10875.
* (S)-1-Pyrroline-5-carboxylate => L-Proline. L-Proline + NAD+ <=> (S)-1-Pyrroline-5-carboxylate + NADH + H+ (R01248, EC 1.5.1.2). Catalysed by pyrroline-5-carboxylate reductase: AZ30_07670.
* O-Phospho-L-serine => L-Cysteine. O-Phospho-L-serine + Hydrogen sulfide <=> L-Cysteine + Orthophosphate (R07274, EC 2.5.1.47). Catalysed by cysteine synthase: AZ30_02515.
* L-Histidinol => L-Histidine. L-Histidinol + 2 NAD+ + H2O <=> L-Histidine + 2 NADH + 2 H+ (R01158, EC 1.1.1.23). Catalysed by histidinol dehydrogenase: AZ30_13995.
* L-Leucine <=> 4-Methyl-2-oxopentanoate. L-Leucine + 2-Oxoglutarate <=> 4-Methyl-2-oxopentanoate + L-Glutamate (R01090, EC 2.6.1.42). Catalysed by branched-chain amino acid aminotransferase: AZ30_02805.

## Modules complete in this genome
* Valine/isoleucine biosynthesis, pyruvate => valine / 2-oxobutanoate => isoleucine (M00019)
* Cysteine biosynthesis, serine => cysteine (M00021)
* Shikimate pathway, phosphoenolpyruvate + erythrose-4P => chorismate (M00022)
* Tryptophan biosynthesis, chorismate => tryptophan (M00023)
* Formaldehyde assimilation, ribulose monophosphate pathway (M00345)
* Citrate cycle, first carbon oxidation, oxaloacetate => 2-oxoglutarate (M00010)
* Glycolysis, core module involving three-carbon compounds (M00002)
* PRPP biosynthesis, ribose-5P => PRPP (M00005)
* Pentose phosphate pathway, non-oxidative phase, fructose-6P => ribose-5P (M00007)
* Methionine biosynthesis, aspartate => homoserine => methionine (M00017)
* Threonine biosynthesis, aspartate => homoserine => threonine (M00018)
* Isoleucine biosynthesis, threonine => 2-oxobutanoate => isoleucine (M00570)
* Pentose phosphate pathway, archaea, fructose-6P => ribose-5P (M00580)
* Leucine biosynthesis, 2-oxoisovalerate => 2-oxoisocaproate (M00432)
* Arginine biosynthesis, ornithine => arginine (M00844)
